Aminoacyl-tRNA biosynthesis - Acinetobacter sp. Z1
KEGG pathway acik00970
Organism: Acinetobacter sp. Z1 (Prokaryotes > Bacteria > other Gammaproteobacteria > Acinetobacter)
Derived from the reference map by orthology, which does not show that the pathway is active here.
Only part of this genome's gene assignments is listed here.
Class: Genetic Information Processing > Translation

[Reactions]
  L-Tyrosine => L-Tyrosyl-tRNA(Tyr). ATP + L-Tyrosine + tRNA(Tyr) <=> AMP + Diphosphate + L-Tyrosyl-tRNA(Tyr) (R02918, EC 6.1.1.1). Catalysed by tyrosyl-tRNA synthetase: tyrS (NGC85_00070).
  L-Arginine => L-Arginyl-tRNA(Arg). ATP + L-Arginine + tRNA(Arg) <=> AMP + Diphosphate + L-Arginyl-tRNA(Arg) (R03646, EC 6.1.1.19). Catalysed by arginyl-tRNA synthetase: argS (NGC85_16100).
  L-Asparaginyl-tRNA(Asn) => L-Aspartyl-tRNA(Asn). L-Asparaginyl-tRNA(Asn) + L-Glutamate + Orthophosphate + ADP <=> L-Aspartyl-tRNA(Asn) + L-Glutamine + ATP + H2O (R04212, EC 6.3.5.6). Catalysed by aspartyl-tRNA(Asn)/glutamyl-tRNA(Gln) amidotransferase subunit B: gatB (NGC85_03695); aspartyl-tRNA(Asn)/glutamyl-tRNA(Gln) amidotransferase subunit C: gatC (NGC85_03705).
  L-Cysteine => L-Cysteinyl-tRNA(Cys). ATP + L-Cysteine + tRNA(Cys) <=> AMP + Diphosphate + L-Cysteinyl-tRNA(Cys) (R03650, EC 6.1.1.16). Catalysed by cysteinyl-tRNA synthetase: cysS (NGC85_06105).
  Glutaminyl-tRNA => L-Glutamyl-tRNA(Gln). Glutaminyl-tRNA + L-Glutamate + Orthophosphate + ADP <=> L-Glutamyl-tRNA(Gln) + L-Glutamine + ATP + H2O (R03905, EC 6.3.5.7). Catalysed by aspartyl-tRNA(Asn)/glutamyl-tRNA(Gln) amidotransferase subunit B: gatB; aspartyl-tRNA(Asn)/glutamyl-tRNA(Gln) amidotransferase subunit C: gatC.
  Glycine => Glycyl-tRNA(Gly). ATP + Glycine + tRNA(Gly) <=> AMP + Diphosphate + Glycyl-tRNA(Gly) (R03654, EC 6.1.1.14). Catalysed by glycyl-tRNA synthetase alpha chain: glyQ (NGC85_01965); glycyl-tRNA synthetase beta chain: glyS (NGC85_01955).
  L-Histidine => L-Histidyl-tRNA(His). ATP + L-Histidine + tRNA(His) <=> AMP + Diphosphate + L-Histidyl-tRNA(His) (R03655, EC 6.1.1.21). Catalysed by histidyl-tRNA synthetase: hisS (NGC85_02905).
  L-Isoleucine => L-Isoleucyl-tRNA(Ile). ATP + L-Isoleucine + tRNA(Ile) <=> AMP + Diphosphate + L-Isoleucyl-tRNA(Ile) (R03656, EC 6.1.1.5). Catalysed by isoleucyl-tRNA synthetase: ileS (NGC85_16660).
  L-Leucine => L-Leucyl-tRNA. ATP + L-Leucine + tRNA(Leu) <=> AMP + Diphosphate + L-Leucyl-tRNA (R03657, EC 6.1.1.4). Catalysed by leucyl-tRNA synthetase: leuS (NGC85_14080).
  L-Lysine => L-Lysyl-tRNA. ATP + L-Lysine + tRNA(Lys) <=> AMP + Diphosphate + L-Lysyl-tRNA (R03658, EC 6.1.1.6). Catalysed by lysyl-tRNA synthetase, class II: lysS (NGC85_11660).
  L-Methionyl-tRNA + 10-Formyltetrahydrofolate <=> Tetrahydrofolate + N-Formylmethionyl-tRNA (R03940, EC 2.1.2.9). Catalysed by methionyl-tRNA formyltransferase: fmt (NGC85_00145).
  L-Phenylalanine => L-Phenylalanyl-tRNA(Phe). ATP + L-Phenylalanine + tRNA(Phe) <=> AMP + Diphosphate + L-Phenylalanyl-tRNA(Phe) (R03660, EC 6.1.1.20). Catalysed by phenylalanyl-tRNA synthetase alpha chain: pheS (NGC85_13660); phenylalanyl-tRNA synthetase beta chain: pheT (NGC85_13655).
  L-Serine => L-Seryl-tRNA(Ser). ATP + L-Serine + tRNA(Ser) <=> AMP + Diphosphate + L-Seryl-tRNA(Ser) (R03662, EC 6.1.1.11). Catalysed by seryl-tRNA synthetase: serS (NGC85_04095).
  L-Threonine => L-Threonyl-tRNA(Thr). ATP + L-Threonine + tRNA(Thr) <=> AMP + Diphosphate + L-Threonyl-tRNA(Thr) (R03663, EC 6.1.1.3). Catalysed by threonyl-tRNA synthetase: thrS (NGC85_13730).
  L-Tryptophan => L-Tryptophanyl-tRNA(Trp). ATP + L-Tryptophan + tRNA(Trp) <=> AMP + Diphosphate + L-Tryptophanyl-tRNA(Trp) (R03664, EC 6.1.1.2). Catalysed by tryptophanyl-tRNA synthetase: trpS (NGC85_04275).
  L-Aspartate => L-Aspartyl-tRNA(Asp). tRNA(Asp) + L-Aspartate + ATP <=> L-Aspartyl-tRNA(Asp) + Diphosphate + AMP (R05577, EC 6.1.1.12). Catalysed by aspartyl-tRNA synthetase: aspS (NGC85_03055).
  L-Glutamate => L-Glutamyl-tRNA(Glu). tRNA(Glu) + L-Glutamate + ATP <=> L-Glutamyl-tRNA(Glu) + Diphosphate + AMP (R05578, EC 6.1.1.17). Catalysed by glutamyl-tRNA synthetase: gltX (NGC85_01530).
  L-Serine => L-Seryl-tRNA(Sec). ATP + L-Serine + tRNA(Sec) <=> AMP + Diphosphate + L-Seryl-tRNA(Sec) (R08218, EC 6.1.1.11). Catalysed by seryl-tRNA synthetase: serS.
